1260223.3 (emmamglass/PATHGENN): Porphyrin and chlorophyll metabolism
Organism: Chlamydia trachomatis IU888
14 reactions and 14 genes.
The model file names no subsystems; reactions are grouped by the subsystem or pathway that their identifiers have in BiGG, VMH, KEGG or MetaCyc, so a group may be only a fragment of its pathway.
Gene identifiers with a prefix, such as ctrd:SOTOND1_00798, appear to be sequence matches in KEGG and can belong to other species.

reaction | equation | compartment | EC | gene rule | PMID
rxn35415_c: RXN-10642 | UroporphyrinogenI + 4 H+ → CoproporphyrinogenI + 4 CO2 | cytosol | 4.1.1.37 | ctrd:SOTOND1_00798 | -
rxn38087_c: CobT | Dimethylbenzimidazole + Nicotinate ribonucleotide ⇌ Niacin + alpha-Ribazole 5'-phosphate + H+ | cytosol | 2.4.2.21 | bpsa:BBU_1201 | -
rxn07587_c: S-Adenosyl-L-Methionine:Cobalt-Precorrin-5B (C1)-Methyltransferase | Cobalt-precorrin 5B + S-Adenosyl-L-methionine ⇌ Cobalt-precorrin 6 + S-Adenosyl-homocysteine + H+ | cytosol | 2.1.1.195 | pth:PTH_0951 | -
rxn38136_c: (S)-4-Amino-5-oxopentanoate 4,5-aminomutase | L-Glutamate1-semialdehyde ⇌ 5-Aminolevulinate | cytosol | 5.4.3.8 | ctr:CT_210 | -
rxn28081_c: 5-Aminolevulinate hydro-lyase(adding 5-aminolevulinate and | 2 5-Aminolevulinate → 2 H2O + H+ + Porphobilinogen | cytosol | 4.2.1.24 | ctrd:SOTOND1_00672 | -
rxn30743_c: (4-[2-carboxyethyl]-3-[carboxymethyl]pyrrol-2-yl)methyltransferase (hydrolysing) | 4 Porphobilinogen + H2O → Hydroxymethylbilane + 4 NH3 | cytosol | 2.5.1.61, 4.3.1.8 | ctg:E11023_01545 | -
rxn31104_c: Hydroxymethylbilane hydro-lyase(cyclizing) | Hydroxymethylbilane ⇌ H2O + UroporphyrinogenIII | cytosol | 4.2.1.75 | ctrd:SOTOND1_00459 | -
rxn27432_c: Uroporphyrinogen Iii Decarboxylase | UroporphyrinogenIII + 4 H+ → CoproporphyrinogenIII + 4 CO2 | cytosol | 4.1.1.37 | ctrd:SOTOND1_00798 | -
rxn32318_c: Coproporphyrinogen-Iii:S-Adenosyl-L-Methionine Oxidoreductase(Decarboxylating) | 2 S-Adenosyl-L-methionine + CoproporphyrinogenIII ⇌ 2 L-Methionine + ProtoporphyrinogenIX + 2 5'-Deoxyadenosine + 2 CO2 | cytosol | 1.3.98.3, 1.3.99.22 | ctrd:SOTOND1_00797 or ctg:E11023_00275 | -
rxn31241_c: Protoporphyrinogen Oxidase (Ppox) | 3 O2 + 2 ProtoporphyrinogenIX ⇌ 6 H2O + 2 Protoporphyrin | cytosol | 1.3.3.4 | ctrd:SOTOND1_00796 | -
rxn30378_c: FCLT | Protoporphyrin + Fe2+ ⇌ Heme + 2 H+ | cytosol | 4.99.1.1 | ctr:CT_485 | -
rxn38539_c: Magnesium-protoporphyrin IX chelatase | Mg + H2O + ATP + Protoporphyrin ⇌ Mg-protoporphyrin IX + ADP + Phosphate + 3 H+ | cytosol | 6.6.1.1 | paut:Pdca_14000 | -
rxn37661_c: Anaerobic Cobalt Chelatase | Co2+ + Sirohydrochlorin ⇌ Cobalt-precorrin 2 + 2 H+ | cytosol | 4.99.1.3 | kal:KALB_1452 | -
rxn04160_c: Atp-Dependent Ferredoxin:Protochlorophyllide-A 7,8-Oxidoreductase | Protochlorophyllide + H2O + ATP + H+ ⇌ Chlorophyllide + ADP + Phosphate | cytosol | 1.18.-.-, 1.3.7.7 | plt:Plut_0217 | -